Path2Models BMID000000140926: Alanine, aspartate and glutamate metabolism
Organism: Geobacter metallireducens (strain GS-15 / ATCC 53774 / DSM 7210)
30 reactions and 49 genes.
The model assigns no subsystems; reactions are grouped by the KEGG pathway of their KEGG reaction, so a group may be only a fragment of its pathway. Arrows are two-way because the pipeline did not curate directions.

1. 5-phosphoribosylamine:diphosphate phospho-alpha-D-ribosyltransferase (glutamate-amidating), EC 2.4.2.14
   H2O + L-glutamine zwitterion + 5-phosphoribosyl diphosphate <-> diphosphate(3-) + 5-phosphonato-D-ribosylaminium(1-) + L-glutamate  (intracellular)
   Genes: Gmet_1939 or MetaCyc_GHNY_1975_MONOMER

2. hydrogen-carbonate:L-glutamine amido-ligase (ADP-forming, carbamate-phosphorylating), EC 6.3.5.5
   H2O + 2 ATP + L-glutamine zwitterion + bicarbonate <-> 2 H(+) + carbamoyl phosphate(2-) + 2 ADP + L-glutamate + phosphate  (intracellular)
   Genes: Gmet_0661 or Gmet_1771 or Gmet_1774 or MetaCyc_GHNY_1801_MONOMER or MetaCyc_GHNY_668_MONOMER or MetaCyc_GHNY_1798_MONOMER

3. carbamoyl-phosphate:L-aspartate carbamoyltransferase, EC 2.1.3.2
   H(+) + N-carbamoyl-L-aspartate(2-) + phosphate <-> carbamoyl phosphate(2-) + L-aspartate(1-)  (intracellular)
   Genes: Gmet_1769 or MetaCyc_GHNY_1796_MONOMER

4. IMP:L-aspartate ligase (GDP-forming), EC 6.3.4.4
   H(+) + IMP(2-) + L-aspartate(1-) + GTP <-> 2 H(+) + GDP(2-) + N(6)-(1,2-dicarboxylatoethyl)-AMP(4-) + phosphate  (intracellular)
   Genes: Gmet_3260 or MetaCyc_GHNY_3305_MONOMER

5. N6-(1,2-dicarboxyethyl)AMP AMP-lyase (fumarate-forming), EC 4.3.2.2
   AMP + fumarate(2-) <-> N(6)-(1,2-dicarboxylatoethyl)-AMP(4-)  (intracellular)
   Genes: Gmet_1943 or MetaCyc_GHNY_1979_MONOMER

6. L-aspartate:L-glutamine amido-ligase (AMP-forming), EC 6.3.5.4
   H2O + ATP + L-glutamine zwitterion + L-aspartate(1-) <-> H(+) + diphosphate(3-) + AMP + L-asparagine zwitterion + L-glutamate  (intracellular)
   Genes: Gmet_2024 or Gmet_2172 or Gmet_0147 or MetaCyc_GHNY_2062_MONOMER or MetaCyc_GHNY_2210_MONOMER

7. L-aspartate:ammonia ligase (AMP-forming), EC 6.3.1.1, 6.3.5.4
   H(+) + diphosphate(3-) + AMP + L-asparagine zwitterion <-> NH4(+) + ATP + L-aspartate(1-)  (intracellular)
   Genes: Gmet_2024 or Gmet_2172 or MetaCyc_GHNY_2062_MONOMER or MetaCyc_GHNY_2210_MONOMER

8. L-Aspartic acid:oxygen oxidoreductase (deaminating), EC 1.4.3.15, 1.4.3.16, 1.4.3.2
   H2O + dioxygen + L-aspartate(1-) <-> NH4(+) + hydrogen peroxide + oxaloacetate  (intracellular)
   Genes: Gmet_1954 or Gmet_2911

9. L-Aspartate ammonia-lyase, EC 3.5.1.38, 4.3.1.1
   NH4(+) + fumarate(2-) <-> L-aspartate(1-)  (intracellular)
   Genes: Gmet_3082

10. L-Aspartate:2-oxoglutarate aminotransferase, EC 2.6.1.1
   oxaloacetate + L-glutamate <-> 2-oxoglutarate + L-aspartate(1-)  (intracellular)
   Genes: Gmet_0732 or MetaCyc_GHNY_739_MONOMER

11. L-Glutamate:NADP+ oxidoreductase (transaminating), EC 1.4.1.13
   H(+) + 2-oxoglutarate + L-glutamine zwitterion + NADPH <-> NADP(+) + 2 L-glutamate  (intracellular)
   Genes: Gmet_0147 or Gmet_0732 or Gmet_1186 or Gmet_1728 or Gmet_2024 or Gmet_2172 or MetaCyc_GHNY_1779_MONOMER or MetaCyc_GHNY_1780_MONOMER or MetaCyc_GHNY_1783_MONOMER

12. L-glutamate:NAD+ oxidoreductase (transaminating), EC 1.4.1.14
   H(+) + NADH(2-) + 2-oxoglutarate + L-glutamine zwitterion <-> NAD(+) + 2 L-glutamate  (intracellular)
   Genes: Gmet_0147 or Gmet_0732 or Gmet_1186 or Gmet_1728 or Gmet_2024 or Gmet_2172

13. L-glutamate:NAD+ oxidoreductase (deaminating), EC 1.4.1.2, 1.4.1.3, 1.4.1.4
   H2O + NAD(+) + L-glutamate <-> H(+) + NADH(2-) + NH4(+) + 2-oxoglutarate  (intracellular)
   Genes: Gmet_1728 or Gmet_1186 or Gmet_0147 or Gmet_0732

14. L-Glutamate:NADP+ oxidoreductase (deaminating), EC 1.4.1.13, 1.4.1.2, 1.4.1.3, 1.4.1.4
   H2O + NADP(+) + L-glutamate <-> H(+) + NH4(+) + 2-oxoglutarate + NADPH  (intracellular)
   Genes: Gmet_1186 or Gmet_0147 or Gmet_0732 or Gmet_1728 or MetaCyc_GHNY_1201_MONOMER or MetaCyc_GHNY_1779_MONOMER or MetaCyc_GHNY_1780_MONOMER or MetaCyc_GHNY_1783_MONOMER

15. L-Alanine:2-oxoglutarate aminotransferase, EC 2.6.1.2
   pyruvate + L-glutamate <-> 2-oxoglutarate + L-alanine zwitterion  (intracellular)
   Genes: Gmet_1099 or Gmet_0732

16. L-Alanine:NAD+ oxidoreductase (deaminating), EC 1.4.1.1
   H2O + L-alanine zwitterion + NAD(+) <-> H(+) + NADH(2-) + NH4(+) + pyruvate  (intracellular)
   Genes: Gmet_1099 or MetaCyc_GHNY_1108_MONOMER

17. Succinate-semialdehyde:NAD+ oxidoreductase, EC 1.2.1.16, 1.2.1.24
   2 H(+) + NADH(2-) + succinate(2-) <-> 4-oxobutanoate + H2O + NAD(+)  (intracellular)
   Genes: Gmet_3395

18. (S)-1-pyrroline-5-carboxylate:NAD+ oxidoreductase, EC 1.5.1.-, 1.5.1.12
   2 H2O + (S)-1-pyrroline-5-carboxylate + NAD(+) <-> H(+) + NADH(2-) + L-glutamate  (intracellular)
   Genes: Gmet_3512

19. L-glutamate 1-carboxy-lyase (4-aminobutanoate-forming), EC 4.1.1.15, 4.1.1.19
   H(+) + L-glutamate <-> CO(2) + 4-aminobutanoate  (intracellular)
   Genes: Gmet_1644

20. Carbon-dioxide:ammonia ligase (ADP-forming,carbamate-phosphorylating), EC 6.3.4.16
   3 H(+) + carbamoyl phosphate(2-) + 2 ADP + phosphate <-> CO(2) + NH4(+) + H2O + 2 ATP  (intracellular)
   Genes: Gmet_2786 or MetaCyc_GHNY_1801_MONOMER

21. L-Glutamate:ammonia ligase (ADP-forming), EC 6.3.1.2
   H(+) + L-glutamine zwitterion + ADP + phosphate <-> NH4(+) + ATP + L-glutamate  (intracellular)
   Genes: Gmet_1352 or MetaCyc_GHNY_1370_MONOMER

22. (S)-1-pyrroline-5-carboxylate:NADP+ oxidoreductase, EC 1.5.1.12
   2 H2O + (S)-1-pyrroline-5-carboxylate + NADP(+) <-> H(+) + NADPH + L-glutamate  (intracellular)
   Genes: Gmet_3512 or MetaCyc_GHNY_3565_MONOMER

23. L-glutamine:D-fructose-6-phosphate isomerase (deaminating), EC 2.6.1.16
   L-glutamine zwitterion + beta-D-fructofuranose 6-phosphate(2-) <-> 2-ammonio-2-deoxy-D-glucopyranose 6-phosphate(1-) + L-glutamate  (intracellular)
   Genes: Gmet_0104 or Gmet_1487 or MetaCyc_GHNY_105_MONOMER or MetaCyc_GHNY_1511_MONOMER

24. L-Glutamine amidohydrolase, EC 1.4.1.13, 1.4.7.1, 3.5.1.2, 3.5.1.38, 4.3.3.6, 6.3.5.4, 6.3.5.5
   H2O + L-glutamine zwitterion <-> NH4(+) + L-glutamate  (intracellular)
   Genes: Gmet_1352 or MetaCyc_GHNY_1801_MONOMER or MetaCyc_GHNY_2062_MONOMER or MetaCyc_GHNY_2210_MONOMER or MetaCyc_GHNY_148_MONOMER or MetaCyc_GHNY_668_MONOMER or MetaCyc_GHNY_1779_MONOMER or MetaCyc_GHNY_1780_MONOMER or MetaCyc_GHNY_1783_MONOMER or MetaCyc_GHNY_1798_MONOMER

25. L-Asparagine amidohydrolase, EC 3.5.1.1, 3.5.1.38, 3.5.5.4
   NH4(+) + L-aspartate(1-) <-> L-asparagine zwitterion + H2O  (intracellular)
   Genes: Gmet_2024 or Gmet_2172

26. Succinate-semialdehyde:NADP+ oxidoreductase, EC 1.2.1.16, 1.2.1.79
   2 H(+) + succinate(2-) + NADPH <-> 4-oxobutanoate + H2O + NADP(+)  (intracellular)
   Genes: Gmet_3395 or MetaCyc_GHNY_3443_MONOMER

27. L-Alanine:glyoxylate aminotransferase, EC 2.6.1.44
   pyruvate + glycine <-> L-alanine zwitterion + glyoxylate  (intracellular)
   Genes: Gmet_1099

28. L-alanine:oxaloacetate aminotransferase, EC 2.6.1.12
   pyruvate + L-aspartate(1-) <-> L-alanine zwitterion + oxaloacetate  (intracellular)
   Genes: Gmet_1099

29. L-Citrulline:L-aspartate ligase (AMP-forming), EC 6.3.4.5
   H(+) + diphosphate(3-) + AMP + (N(omega)-L-arginino)succinate(1-) <-> L-citrulline zwitterion + ATP + L-aspartate(1-)  (intracellular)
   Genes: Gmet_0206 or MetaCyc_GHNY_207_MONOMER

30. 2-(Nomega-L-arginino)succinate arginine-lyase (fumarate-forming), EC 4.3.2.1
   L-argininium(1+) + fumarate(2-) <-> (N(omega)-L-arginino)succinate(1-)  (intracellular)
   Genes: Gmet_0209 or MetaCyc_GHNY_210_MONOMER